One subsystem of Path2Models BMID000000140777, a genome-scale metabolic model of Mycobacterium bovis (strain ATCC BAA-935 / AF2122/97): 13 reactions and 38 genes.
The model assigns no subsystems; reactions are grouped by the KEGG pathway of their KEGG reaction, so a group may be only a fragment of its pathway. Arrows are two-way because the pipeline did not curate directions.

1. R02601, EC 4.2.1.-, 4.2.1.80
   H2O + 2-Hydroxy-2,4-pentadienoate <-> 4-hydroxy-2-oxopentanoate  (intracellular)
   Genes: Mb3566c
   KEGG R02601

2. 4-hydroxy-2-oxopentanoate pyruvate-lyase (acetaldehyde-forming), EC 4.1.3.39
   pyruvate + acetaldehyde <-> 4-hydroxy-2-oxopentanoate  (intracellular)
   Genes: Mb3498c or Mb3564c
   KEGG R00750

3. Phenethylamine:oxygen oxidoreductase (deaminating), EC 1.4.3.21, 1.4.3.22, 1.4.3.4, 1.4.3.6
   H2O + dioxygen + phenylethylamine <-> NH4(+) + hydrogen peroxide + phenylacetaldehyde  (intracellular)
   Genes: Mb3195
   KEGG R02613

4. 2-phenylacetamide amidohydrolase, EC 3.5.1.4
   H(+) + H2O + 2-phenylacetamide <-> H(+) + NH4(+) + phenylacetate  (intracellular)
   Genes: Mb1294 or Mb2384 or Mb2912c or Mb3200 or Mb3409
   KEGG R02540

5. L-phenylalanine:NAD+ oxidoreductase (deaminating), EC 1.4.1.20, 1.4.1.9
   H2O + NAD(+) + L-phenylalanine <-> H(+) + NADH(2-) + NH4(+) + keto-phenylpyruvate  (intracellular)
   Genes: Mb1626 or Mb3800
   KEGG R00688

6. (S)-3-hydroxyacyl-CoA:NAD+ oxidoreductase, EC 1.1.1.157, 1.1.1.35
   H(+) + NADH(2-) + 3-oxoadipyl-CoA(5-) <-> 3-hydroxyadipyl-CoA + NAD(+)  (intracellular)
   Genes: Mb0477 or Mb1742 or Mb1743 or Mb0883
   KEGG R06941

7. (3S)-3-hydroxyacyl-CoA hydro-lyase, EC 4.2.1.17
   H2O + 2,3-didehydroadipoyl-CoA <-> 3-hydroxyadipyl-CoA  (intracellular)
   Genes: Mb0464c or Mb0649c or Mb0692 or Mb0694 or Mb0929 or Mb0996c or Mb1099c or Mb1100c or Mb1173c or Mb1174c or Mb1507 or Mb1970c or Mb2511 or Mb2698 or Mb2855 or Mb3065c or Mb3408 or Mb3545 or Mb3580 or Mb3803 or Mb0883
   KEGG R06942

8. acetaldehyde:NAD+ oxidoreductase (CoA-acetylating), EC 1.2.1.10
   H(+) + NADH(2-) + acetyl-CoA(4-) <-> CoA + acetaldehyde + NAD(+)  (intracellular)
   Genes: Mb3565c
   KEGG R00228

9. L-Phenylalanine:oxygen oxidoreductase (deaminating), EC 1.4.3.2
   H2O + dioxygen + L-phenylalanine <-> NH4(+) + keto-phenylpyruvate + hydrogen peroxide  (intracellular)
   Genes: Mb1626 or Mb3800
   KEGG R00689

10. L-Phenylalanine:2-oxoglutarate aminotransferase, EC 2.6.1.1, 2.6.1.24, 2.6.1.42, 2.6.1.5, 2.6.1.57, 2.6.1.58, 2.6.1.60, 2.6.1.7, 2.6.1.9
   2-oxoglutarate + L-phenylalanine <-> keto-phenylpyruvate + L-glutamate  (intracellular)
   Genes: Mb1626 or Mb3800
   KEGG R00694

11. L-phenylalanine:pyruvate aminotransferase, EC 2.6.1.58
   pyruvate + L-phenylalanine <-> keto-phenylpyruvate + L-alanine zwitterion  (intracellular)
   Genes: Mb1626 or Mb3800
   KEGG R00692

12. L-Phenylalanine:oxygen 2-oxidoreductase (decarboxylating), EC 1.11.1.21, 1.11.1.7
   dioxygen + L-phenylalanine <-> CO(2) + 2-phenylacetamide  (intracellular)
   Genes: Mb1943c
   KEGG R00698

13. Succinyl-CoA:acetyl-CoA C-acyltransferase, EC 2.3.1.-, 2.3.1.16, 2.3.1.174
   CoA + 3-oxoadipyl-CoA(5-) <-> acetyl-CoA(4-) + succinyl-CoA(5-)  (intracellular)
   Genes: Mb2813c
   KEGG R00829

Genes: Mb3498c, Mb3564c, Mb3566c, Mb3195, Mb1626, Mb3800, Mb1294, Mb2384, Mb2912c, Mb3200, Mb3409, Mb1943c, Mb0464c, Mb0649c, Mb0692, Mb0694, Mb0929, Mb0996c, Mb1099c, Mb1100c, Mb1173c, Mb1174c, Mb1507, Mb1970c, Mb2511, Mb2698, Mb2855, Mb3065c, Mb3408, Mb3545, Mb3580, Mb3803, Mb0883, Mb0477, Mb1742, Mb1743, Mb2813c, Mb3565c

Subsystem: Phenylalanine metabolism